Pathway: Monobactam biosynthesis - Staphylococcus aureus subsp. aureus VC40
KEGG pathway suv00261
Organism: Staphylococcus aureus subsp. aureus VC40 (Prokaryotes > Bacteria > Bacilli > Staphylococcus)
The steps and any description are KEGG's general ones. This genome's genes are matched to them by orthology.
Class: Metabolism > Biosynthesis of other secondary metabolites

Reactions
L-Aspartate => 4-Phospho-L-aspartate. ATP + L-Aspartate <=> ADP + 4-Phospho-L-aspartate (R00480, EC 2.7.2.4). Catalysed by aspartate kinase: SAVC_05875, SAVC_06210.
Pyruvate + L-Aspartate 4-semialdehyde => (2S,4S)-4-Hydroxy-2,3,4,5-tetrahydrodipicolinate. L-Aspartate 4-semialdehyde + Pyruvate <=> (2S,4S)-4-Hydroxy-2,3,4,5-tetrahydrodipicolinate + H2O (R10147, EC 4.3.3.7). Catalysed by 4-hydroxy-tetrahydrodipicolinate synthase: SAVC_06220.
(2S,4S)-4-Hydroxy-2,3,4,5-tetrahydrodipicolinate => 2,3,4,5-Tetrahydrodipicolinate. 2,3,4,5-Tetrahydrodipicolinate + NAD+ + H2O <=> (2S,4S)-4-Hydroxy-2,3,4,5-tetrahydrodipicolinate + NADH + H+ (R04198, EC 1.17.1.8). Catalysed by 4-hydroxy-tetrahydrodipicolinate reductase: SAVC_06225.
(2S,4S)-4-Hydroxy-2,3,4,5-tetrahydrodipicolinate => 2,3,4,5-Tetrahydrodipicolinate. 2,3,4,5-Tetrahydrodipicolinate + NADP+ + H2O <=> (2S,4S)-4-Hydroxy-2,3,4,5-tetrahydrodipicolinate + NADPH + H+ (R04199, EC 1.17.1.8). Catalysed by 4-hydroxy-tetrahydrodipicolinate reductase: SAVC_06225.

Other genes on the map
SAVC_06215: aspartate semialdehyde dehydrogenase [K00133; EC 1.2.1.11]
